Pathway: Biosynthesis of secondary metabolites - Jejuibacter calystegiae (part 2 of 3)
KEGG pathway izh01110
Organism: Jejuibacter calystegiae (Prokaryotes > Bacteria > Enterobacteria > Jejuibacter)
Derived from the reference map by orthology, which does not show that the pathway is active here.

Leucine biosynthesis, 2-oxoisovalerate => 2-oxoisocaproate (module M00432, complete in this genome):
3) (2R,3S)-3-Isopropylmalate => 4-Methyl-2-oxopentanoate. (2R,3S)-3-Isopropylmalate + NAD+ <=> (2S)-2-Isopropyl-3-oxosuccinate + NADH + H+ (R04426, EC 1.1.1.85). Catalysed by 3-isopropylmalate dehydrogenase: leuB (FEM41_09435). Then: 4-Methyl-2-oxopentanoate + CO2 <=> (2S)-2-Isopropyl-3-oxosuccinate (R01652). Non-enzymatic.

dTDP-L-Rha biosynthesis, Glc-1P => dTDP-L-Rha (module M00793, complete in this genome):
1) D-Glucose 1-phosphate <=> dTDP-glucose. dTTP + D-Glucose 1-phosphate <=> Diphosphate + dTDP-glucose (R02328, EC 2.7.7.24). Catalysed by glucose-1-phosphate thymidylyltransferase: rfbA (FEM41_21490).
2) dTDP-glucose <=> dTDP-4-oxo-6-deoxy-D-glucose. dTDP-glucose <=> dTDP-4-oxo-6-deoxy-D-glucose + H2O (R06513, EC 4.2.1.46). Catalysed by dTDP-glucose 4,6-dehydratase: rfbB (FEM41_21500).
3) dTDP-4-oxo-6-deoxy-D-glucose <=> dTDP-4-dehydro-beta-L-rhamnose (R06514, EC 5.1.3.13). Catalysed by dTDP-4-dehydrorhamnose 3,5-epimerase: rfbC (FEM41_21485).
4) dTDP-4-dehydro-beta-L-rhamnose <=> dTDP-L-rhamnose. dTDP-L-rhamnose + NADP+ <=> dTDP-4-dehydro-beta-L-rhamnose + NADPH + H+ (R02777, EC 1.1.1.133). Catalysed by dTDP-4-dehydrorhamnose reductase: rfbD (FEM41_21495).

Phenylalanine biosynthesis, chorismate => phenylpyruvate => phenylalanine (module M00024, complete in this genome):
1) Chorismate <=> Prephenate (R01715, EC 5.4.99.5). Catalysed by chorismate mutase: FEM41_18070; chorismate mutase / prephenate dehydratase: pheA (FEM41_23885); chorismate mutase / prephenate dehydrogenase: tyrA (FEM41_23890).
2) Prephenate <=> Phenylpyruvate. Prephenate <=> Phenylpyruvate + H2O + CO2 (R01373, EC 4.2.1.51, 4.2.1.91). Catalysed by cyclohexadienyl dehydratase: FEM41_17830; chorismate mutase / prephenate dehydratase: pheA.
3) Phenylpyruvate <=> L-Phenylalanine. L-Phenylalanine + 2-Oxoglutarate <=> Phenylpyruvate + L-Glutamate (R00694, EC 2.6.1.1, 2.6.1.57, 2.6.1.9). Catalysed by aspartate aminotransferase: FEM41_14470; histidinol-phosphate aminotransferase: hisC; aromatic-amino-acid transaminase: FEM41_07285, FEM41_17710.

Cysteine biosynthesis, serine => cysteine (module M00021, complete in this genome):
1) L-Serine <=> O-Acetyl-L-serine. L-Serine + Acetyl-CoA <=> O-Acetyl-L-serine + CoA (R00586, EC 2.3.1.30). Catalysed by serine O-acetyltransferase: cysE (FEM41_06170).
2) O-Acetyl-L-serine + Hydrogen sulfide <=> L-Cysteine. O-Acetyl-L-serine + Hydrogen sulfide <=> L-Cysteine + Acetate (R00897, EC 2.5.1.47). Catalysed by cysteine synthase: cysK (FEM41_22945).

C10-C20 isoprenoid biosynthesis, bacteria (module M00364, complete in this genome):
1) Dimethylallyl diphosphate + Isopentenyl diphosphate <=> Geranyl diphosphate. Dimethylallyl diphosphate + Isopentenyl diphosphate <=> Diphosphate + Geranyl diphosphate (R01658, EC 2.5.1.1). Catalysed by farnesyl diphosphate synthase: ispA (FEM41_10905).
2) Geranyl diphosphate + Isopentenyl diphosphate <=> trans,trans-Farnesyl diphosphate. Geranyl diphosphate + Isopentenyl diphosphate <=> Diphosphate + trans,trans-Farnesyl diphosphate (R02003, EC 2.5.1.10). Catalysed by farnesyl diphosphate synthase: ispA.
3) trans,trans-Farnesyl diphosphate + Isopentenyl diphosphate <=> Geranylgeranyl diphosphate. Reaction R02061. No gene is listed for this step.

Lysine biosynthesis, DAP aminotransferase pathway, aspartate => lysine (module M00527, partly present):
1) L-Aspartate <=> 4-Phospho-L-aspartate. Reaction R00480 (lysC, thrA, FEM41_06330), as in step 1 of module M00018.
2) 4-Phospho-L-aspartate <=> L-Aspartate 4-semialdehyde. Reaction R02291 (asd), as in step 2 of module M00018.
3) L-Aspartate 4-semialdehyde <=> (2S,4S)-4-Hydroxy-2,3,4,5-tetrahydrodipicolinate. L-Aspartate 4-semialdehyde + Pyruvate <=> (2S,4S)-4-Hydroxy-2,3,4,5-tetrahydrodipicolinate + H2O (R10147, EC 4.3.3.7). Catalysed by 4-hydroxy-tetrahydrodipicolinate synthase: FEM41_09765, FEM41_10480, FEM41_12260, dapA (FEM41_23195).
4) (2S,4S)-4-Hydroxy-2,3,4,5-tetrahydrodipicolinate <=> 2,3,4,5-Tetrahydrodipicolinate. 2,3,4,5-Tetrahydrodipicolinate + NAD+ + H2O <=> (2S,4S)-4-Hydroxy-2,3,4,5-tetrahydrodipicolinate + NADH + H+ (R04198, EC 1.17.1.8). Catalysed by 4-hydroxy-tetrahydrodipicolinate reductase: dapB (FEM41_09275). Alternatively: 2,3,4,5-Tetrahydrodipicolinate + NADP+ + H2O <=> (2S,4S)-4-Hydroxy-2,3,4,5-tetrahydrodipicolinate + NADPH + H+ (R04199, EC 1.17.1.8). Catalysed by 4-hydroxy-tetrahydrodipicolinate reductase: dapB.
5) 2,3,4,5-Tetrahydrodipicolinate <=> LL-2,6-Diaminoheptanedioate. Reaction R07613. No gene is listed for this step.
6) LL-2,6-Diaminoheptanedioate <=> meso-2,6-Diaminoheptanedioate (R02735, EC 5.1.1.7). Catalysed by diaminopimelate epimerase: dapF (FEM41_06680).
7) meso-2,6-Diaminoheptanedioate <=> L-Lysine. meso-2,6-Diaminoheptanedioate <=> L-Lysine + CO2 (R00451, EC 4.1.1.20). Catalysed by diaminopimelate decarboxylase: lysA (FEM41_00530).

Ornithine-ammonia cycle (module M00978, partly present):
1) Ammonia <=> L-Glutamine. ATP + L-Glutamate + Ammonia <=> ADP + Orthophosphate + L-Glutamine (R00253, EC 6.3.1.2). Catalysed by glutamine synthetase: FEM41_05355.
2) L-Glutamine <=> Carbamoyl phosphate. 2 ATP + L-Glutamine + HCO3- + H2O <=> 2 ADP + Orthophosphate + L-Glutamate + Carbamoyl phosphate (R00575, EC 6.3.5.5). Catalysed by carbamoyl-phosphate synthase large subunit: carB (FEM41_09285); carbamoyl-phosphate synthase small subunit: carA (FEM41_09280).
3) Carbamoyl phosphate <=> L-Citrulline. Carbamoyl phosphate + L-Ornithine <=> Orthophosphate + L-Citrulline (R01398, EC 2.1.3.3). Catalysed by ornithine carbamoyltransferase: argF (FEM41_02595).
4) L-Citrulline <=> N-(L-Arginino)succinate. ATP + L-Citrulline + L-Aspartate <=> AMP + Diphosphate + N-(L-Arginino)succinate (R01954, EC 6.3.4.5). Catalysed by argininosuccinate synthase: FEM41_06410.
5) N-(L-Arginino)succinate <=> L-Arginine. N-(L-Arginino)succinate <=> Fumarate + L-Arginine (R01086, EC 4.3.2.1). Catalysed by argininosuccinate lyase: argH (FEM41_06415).
6) L-Arginine <=> CO2 + Ammonia. Reaction R13308. No gene is listed for this step.

Glyoxylate cycle (module M00012, partly present):
1) Acetyl-CoA + Oxaloacetate <=> Citrate. Citrate + CoA <=> Acetyl-CoA + H2O + Oxaloacetate (R00351, EC 2.3.3.1). Catalysed by citrate synthase: FEM41_13405.
2) Citrate <=> cis-Aconitate. Citrate <=> cis-Aconitate + H2O (R01325, EC 4.2.1.3). Catalysed by aconitate hydratase 2 / 2-methylisocitrate dehydratase: acnB (FEM41_09660); aconitate hydratase A / 2-methylisocitrate dehydratase: acnA (FEM41_18920).
3) cis-Aconitate <=> Isocitrate. Isocitrate <=> cis-Aconitate + H2O (R01900, EC 4.2.1.3). Catalysed by aconitate hydratase 2 / 2-methylisocitrate dehydratase: acnB; aconitate hydratase A / 2-methylisocitrate dehydratase: acnA.
4) Isocitrate <=> Glyoxylate. Reaction R00479. No gene is listed for this step.
5) Acetyl-CoA + Glyoxylate => (S)-Malate. Reaction R00472 or R00473 then R10612. No gene is listed for this step.
6) (S)-Malate <=> Oxaloacetate. (S)-Malate + NAD+ <=> Oxaloacetate + NADH + H+ (R00342, EC 1.1.1.37). Catalysed by malate dehydrogenase: mdh (FEM41_02990).

Further reactions:
* 3-Oxo-OPC8-CoA <=> OPC6-CoA. OPC6-CoA + Acetyl-CoA <=> CoA + 3-Oxo-OPC8-CoA (R07891, EC 2.3.1.16). Catalysed by acetyl-CoA acyltransferase: fadA (FEM41_06860), fadI (FEM41_22620).
* 3-Oxo-OPC6-CoA <=> OPC4-CoA. OPC4-CoA + Acetyl-CoA <=> CoA + 3-Oxo-OPC6-CoA (R07895, EC 2.3.1.16). Catalysed by acetyl-CoA acyltransferase: fadA, fadI.
* 3-Oxo-OPC4-CoA <=> (+)-7-Isojasmonic acid CoA. (+)-7-Isojasmonic acid CoA + Acetyl-CoA <=> CoA + 3-Oxo-OPC4-CoA (R07899, EC 2.3.1.16). Catalysed by acetyl-CoA acyltransferase: fadA, fadI.
* Acetyl-CoA <=> Acetoacetyl-CoA. 2 Acetyl-CoA <=> CoA + Acetoacetyl-CoA (R00238, EC 2.3.1.16, 2.3.1.9). Catalysed by acetyl-CoA C-acetyltransferase: FEM41_00595, FEM41_05190, FEM41_05295; acetyl-CoA acyltransferase: fadA, fadI.
* trans-Anhydromevalonate 5-phosphate <=> Isopentenyl phosphate. trans-Anhydromevalonate 5-phosphate <=> Isopentenyl phosphate + CO2 (R12895, EC 4.1.1.126). Catalysed by flavin prenyltransferase: FEM41_02370, FEM41_10755, FEM41_22505.
* 2-Phosphoglycolate <=> Glycolate. 2-Phosphoglycolate + H2O <=> Glycolate + Orthophosphate (R01334, EC 3.1.3.18). Catalysed by phosphoglycolate phosphatase: FEM41_03580.
* Hydrogen peroxide <=> Oxygen. 2 Hydrogen peroxide <=> Oxygen + 2 H2O (R00009, EC 1.11.1.6). Catalysed by catalase: FEM41_10650, FEM41_22180.
* Glycine <=> L-Serine. 5,10-Methylenetetrahydrofolate + Glycine + H2O <=> Tetrahydrofolate + L-Serine (R00945, EC 2.1.2.1). Catalysed by glycine hydroxymethyltransferase: FEM41_18015, FEM41_23575.
* Hydroxypyruvate <=> D-Glycerate. D-Glycerate + NAD+ <=> Hydroxypyruvate + NADH + H+ (R01388, EC 1.1.1.29, 1.1.1.81). Catalysed by glycerate dehydrogenase: FEM41_02475; glyoxylate/hydroxypyruvate/2-ketogluconate reductase: ghrB (FEM41_04445); glyoxylate/hydroxypyruvate reductase: ghrA (FEM41_15260).
* Hydroxypyruvate <=> D-Glycerate. D-Glycerate + NADP+ <=> Hydroxypyruvate + NADPH + H+ (R01392, EC 1.1.1.79, 1.1.1.81). Catalysed by glyoxylate/hydroxypyruvate/2-ketogluconate reductase: ghrB; glyoxylate/hydroxypyruvate reductase: ghrA.
* Glycine <=> Ammonia. Glycine + Tetrahydrofolate + NAD+ <=> 5,10-Methylenetetrahydrofolate + Ammonia + CO2 + NADH + H+ (R01221, EC 1.4.1.27). Catalysed by glycine cleavage system P protein (glycine dehydrogenase): gcvP (FEM41_00800), gcvP (FEM41_15005); dihydrolipoyl dehydrogenase: lpdA (FEM41_09640); glycine cleavage system T protein (aminomethyltransferase): gcvT (FEM41_00810), gcvT (FEM41_14995); glycine cleavage system H protein: gcvH (FEM41_00805), gcvH (FEM41_15000).
* L-Prolyl-[pcp] <=> Pyrrole-2-carbonyl-[pcp]. L-Prolyl-[pcp] + 2 Electron-transferring flavoprotein <=> Pyrrole-2-carbonyl-[pcp] + 2 Reduced electron-transferring flavoprotein (R06747, EC 1.3.8.14). Catalysed by L-prolyl-PCP dehydrogenase: FEM41_11915.
* 3,4-Dihydroxy-L-phenylalanine <=> 4,5-seco-Dopa. 3,4-Dihydroxy-L-phenylalanine + Oxygen <=> 4,5-seco-Dopa (R08836, EC 1.13.11.-). Catalysed by 4,5-DOPA dioxygenase extradiol: ygiD (FEM41_01770).
* D-Fructose 6-phosphate <=> D-Mannose 6-phosphate. D-Mannose 6-phosphate <=> D-Fructose 6-phosphate (R00772, EC 5.3.1.8). Catalysed by mannose-6-phosphate isomerase: manA (FEM41_16645).
* D-Mannose 6-phosphate <=> D-Mannose 1-phosphate (R01818, EC 5.4.2.8). Catalysed by phosphomannomutase: cpsG (FEM41_21540).
* D-Mannose 1-phosphate <=> GDP-mannose. GTP + D-Mannose 1-phosphate <=> Diphosphate + GDP-mannose (R00885, EC 2.7.7.13). Catalysed by mannose-1-phosphate guanylyltransferase: cpsB (FEM41_21545).
* Anthraniloyl-CoA <=> 2-Methylquinolin-4-ol. Anthraniloyl-CoA + 2 Malonyl-CoA <=> 2-Methylquinolin-4-ol + 3 CO2 + 3 CoA (R12049, EC 2.3.1.-). Catalysed by acyl carrier protein: FEM41_15285, FEM41_15290, acpP (FEM41_15520).
* Indoleglycerol phosphate <=> Indole. Indoleglycerol phosphate <=> Indole + D-Glyceraldehyde 3-phosphate (R02340, EC 4.2.1.20). Catalysed by tryptophan synthase alpha chain: trpA; tryptophan synthase beta chain: trpB.
* L-Methionine <=> S-Adenosyl-L-methionine. Orthophosphate + Diphosphate + S-Adenosyl-L-methionine <=> ATP + L-Methionine + H2O (R00177, EC 2.5.1.6). Catalysed by S-adenosylmethionine synthetase: metK (FEM41_01015).
* L-Tryptophan <=> 7-Chloro-L-tryptophan. L-Tryptophan + FADH2 + Cl- + Oxygen + H+ <=> 7-Chloro-L-tryptophan + FAD + 2 H2O (R09570, EC 1.14.19.9). Catalysed by tryptophan 7-halogenase: FEM41_13305.
* Prephenate <=> L-Arogenate. Oxaloacetate + L-Arogenate <=> L-Aspartate + Prephenate (R01731, EC 2.6.1.57). Catalysed by aromatic-amino-acid transaminase: FEM41_07285, FEM41_17710.
* L-Arogenate <=> L-Phenylalanine. L-Arogenate <=> L-Phenylalanine + H2O + CO2 (R00691, EC 4.2.1.51, 4.2.1.91). Catalysed by cyclohexadienyl dehydratase: FEM41_17830; chorismate mutase / prephenate dehydratase: pheA.
* L-Glutamate + L-Cysteine => gamma-L-Glutamyl-L-cysteine. ATP + L-Glutamate + L-Cysteine <=> ADP + Orthophosphate + gamma-L-Glutamyl-L-cysteine (R00894, EC 6.3.2.2). Catalysed by glutamate---cysteine ligase: gshA (FEM41_24380).
* trans,trans-Farnesyl diphosphate <=> di-trans,poly-cis-Undecaprenyl diphosphate. trans,trans-Farnesyl diphosphate + 8 Isopentenyl diphosphate <=> di-trans,poly-cis-Undecaprenyl diphosphate + 8 Diphosphate (R06447, EC 2.5.1.31). Catalysed by undecaprenyl diphosphate synthase: ispU (FEM41_10025).
* trans,trans-Farnesyl diphosphate <=> all-trans-Octaprenyl diphosphate. trans,trans-Farnesyl diphosphate + 5 Isopentenyl diphosphate <=> all-trans-Octaprenyl diphosphate + 5 Diphosphate (R09248, EC 2.5.1.90). Catalysed by octaprenyl-diphosphate synthase: ispB (FEM41_02790).
* Acyl-carrier protein + Malonyl-CoA <=> Malonyl-[acyl-carrier protein]. Malonyl-CoA + Acyl-carrier protein <=> CoA + Malonyl-[acyl-carrier protein] (R01626, EC 2.3.1.39). Catalysed by [acyl-carrier-protein] S-malonyltransferase: fabD (FEM41_15510).
* Acetyl-CoA <=> Malonyl-CoA. ATP + Acetyl-CoA + HCO3- <=> ADP + Orthophosphate + Malonyl-CoA (R00742, EC 6.4.1.2). Catalysed by acetyl-CoA carboxylase, biotin carboxylase subunit: accC (FEM41_03100); acetyl-CoA carboxylase carboxyl transferase subunit alpha: accA (FEM41_10080); acetyl-CoA carboxylase carboxyl transferase subunit beta: accD (FEM41_22530); acetyl-CoA carboxylase biotin carboxyl carrier protein: accB (FEM41_03095); acetyl-CoA/propionyl-CoA/long-chain acyl-CoA carboxylase, biotin carboxylase, biotin carboxyl carrier protein: FEM41_17735.
* Acetate <=> Acetyl-CoA. ATP + Acetate + CoA <=> AMP + Diphosphate + Acetyl-CoA (R00235, EC 6.2.1.1). Catalysed by acetyl-CoA synthetase: acs (FEM41_07400).
* Propanoyl-CoA + Acetyl-CoA <=> 2-Methylacetoacetyl-CoA. Propanoyl-CoA + Acetyl-CoA <=> CoA + 2-Methylacetoacetyl-CoA (R00927, EC 2.3.1.16). Catalysed by acetyl-CoA acyltransferase: fadA, fadI.
* cis-beta-D-Glucosyl-2-hydroxycinnamate <=> cis-2-Hydroxycinnamate. cis-beta-D-Glucosyl-2-hydroxycinnamate + H2O <=> cis-2-Hydroxycinnamate + D-Glucose (R04998, EC 3.2.1.21). Catalysed by beta-glucosidase: bglX (FEM41_21830).
* Acetaldehyde <=> Acetate. Acetaldehyde + NADP+ + H2O <=> Acetate + NADPH + H+ (R00711, EC 1.2.1.-). Catalysed by aldehyde dehydrogenase: FEM41_04570.
* Malonyl-CoA <=> Dodecanoyl-[acyl-carrier protein]. Malonyl-CoA + Acetyl-CoA <=> Dodecanoyl-[acyl-carrier protein] (R11671). Catalysed by 3-oxoacyl-[acyl-carrier protein] reductase: fabG (FEM41_05185), FEM41_10115, FEM41_10685, FEM41_15040, fabG (FEM41_15345), fabG (FEM41_15515), FEM41_18090; enoyl-[acyl-carrier protein] reductase I: fabI (FEM41_18860); [acyl-carrier-protein] S-malonyltransferase: fabD.
* L-Aspartate <=> Oxaloacetate. L-Aspartate + 2-Oxoglutarate <=> Oxaloacetate + L-Glutamate (R00355, EC 2.6.1.1). Catalysed by aspartate aminotransferase: FEM41_14470.
* Oxaloacetate <=> Phosphoenolpyruvate. ATP + Oxaloacetate <=> ADP + Phosphoenolpyruvate + CO2 (R00341, EC 4.1.1.49). Catalysed by phosphoenolpyruvate carboxykinase (ATP): pckA (FEM41_03665).
* Pyruvate <=> Phosphoenolpyruvate. ATP + Pyruvate + H2O <=> AMP + Phosphoenolpyruvate + Orthophosphate (R00199, EC 2.7.9.2). Catalysed by pyruvate, water dikinase: ppsA (FEM41_16225).
* Pyruvate <=> Phosphoenolpyruvate. ATP + Pyruvate <=> ADP + Phosphoenolpyruvate (R00200, EC 2.7.1.40). Catalysed by pyruvate kinase: pykF (FEM41_16325), pyk (FEM41_20325).
* Pyruvate <=> Acetyl-CoA. Pyruvate + CoA + NAD+ <=> Acetyl-CoA + CO2 + NADH + H+ (R00209, EC 1.2.1.104). Catalysed by pyruvate dehydrogenase E1 component: aceE (FEM41_09630); dihydrolipoyl dehydrogenase: lpdA; pyruvate dehydrogenase E2 component (dihydrolipoyllysine-residue acetyltransferase): aceF (FEM41_09635).
* Pyruvate <=> Acetyl-CoA. 2 Reduced ferredoxin + Acetyl-CoA + CO2 + 2 H+ <=> 2 Oxidized ferredoxin + Pyruvate + CoA (R01196, EC 1.2.7.1). Catalysed by pyruvate-ferredoxin/flavodoxin oxidoreductase: nifJ (FEM41_14980), nifJ (FEM41_18630).
* 4-Coumarate <=> 4-Hydroxystyrene. 4-Coumarate <=> 4-Hydroxystyrene + CO2 (R02952, EC 4.1.1.102). Catalysed by flavin prenyltransferase: FEM41_02370, FEM41_10755, FEM41_22505.
* L-Tyrosine <=> 3-(4-Hydroxyphenyl)pyruvate. L-Tyrosine + 2-Oxoglutarate <=> 3-(4-Hydroxyphenyl)pyruvate + L-Glutamate (R00734, EC 2.6.1.1, 2.6.1.57, 2.6.1.9). Catalysed by aspartate aminotransferase: FEM41_14470; histidinol-phosphate aminotransferase: hisC; aromatic-amino-acid transaminase: FEM41_07285, FEM41_17710.
* Dimethylallyl diphosphate <=> tRNA containing 6-isopentenyladenosine. Dimethylallyl diphosphate + tRNA adenine <=> Diphosphate + tRNA containing 6-isopentenyladenosine (R01122, EC 2.5.1.75). Catalysed by tRNA dimethylallyltransferase: miaA (FEM41_07870).
* Dimethylallyl diphosphate <=> 1-Hydroxy-2-methyl-2-butenyl 4-diphosphate. Dimethylallyl diphosphate + 2 Oxidized ferredoxin + H2O <=> 1-Hydroxy-2-methyl-2-butenyl 4-diphosphate + 2 Reduced ferredoxin + 2 H+ (R08210, EC 1.17.7.4). Catalysed by 4-hydroxy-3-methylbut-2-en-1-yl diphosphate reductase: ispH.
* Menaquinone <=> Menaquinol. Menaquinone + H+ + NADH <=> Menaquinol + NAD+ (R02964, EC 1.6.5.2). Catalysed by NAD(P)H dehydrogenase (quinone): FEM41_09925, FEM41_10140, FEM41_20450; NAD(P)H dehydrogenase (quinone): wrbA (FEM41_15095); NAD(P)H dehydrogenase (quinone): FEM41_08010.
* Isochorismate <=> (2S,3S)-2,3-Dihydro-2,3-dihydroxybenzoate. Isochorismate + H2O <=> (2S,3S)-2,3-Dihydro-2,3-dihydroxybenzoate + Pyruvate (R03037, EC 3.3.2.1). Catalysed by bifunctional isochorismate lyase / aryl carrier protein: FEM41_12950.
* (2S,3S)-2,3-Dihydro-2,3-dihydroxybenzoate <=> 2,3-Dihydroxybenzoate. (2S,3S)-2,3-Dihydro-2,3-dihydroxybenzoate + NAD+ <=> 2,3-Dihydroxybenzoate + NADH + H+ (R01505, EC 1.3.1.28). Catalysed by 2,3-dihydro-2,3-dihydroxybenzoate dehydrogenase: dhbA (FEM41_12955).
* 2,3-Dihydroxybenzoate <=> Enterochelin. 6 ATP + 3 2,3-Dihydroxybenzoate + 3 L-Serine <=> Enterochelin + 6 AMP + 6 Diphosphate (R07644, EC 6.3.2.14). Catalysed by bifunctional isochorismate lyase / aryl carrier protein: FEM41_12950; enterobactin synthetase component D / holo-[acyl-carrier protein] synthase: FEM41_10150, FEM41_21310; 2,3-dihydroxybenzoate---[aryl-carrier protein] ligase: entE (FEM41_12945); L-serine---[L-seryl-carrier protein] ligase: FEM41_12865.
* Phylloquinol <=> Phylloquinone. Phylloquinone + NADH + H+ <=> Phylloquinol + NAD+ (R03816, EC 1.6.5.2). Catalysed by NAD(P)H dehydrogenase (quinone): FEM41_09925, FEM41_10140, FEM41_20450; NAD(P)H dehydrogenase (quinone): wrbA; NAD(P)H dehydrogenase (quinone): FEM41_08010.
* (S)-2-Acetolactate <=> (R)-Acetoin. (S)-2-Acetolactate <=> (R)-Acetoin + CO2 (R02948, EC 4.1.1.5). Catalysed by acetolactate decarboxylase: budA (FEM41_01370).
* Diacetyl <=> (S)-Acetoin. Diacetyl + NADH + H+ <=> (S)-Acetoin + NAD+ (R09078, EC 1.1.1.304). Catalysed by meso-butanediol dehydrogenase / (S,S)-butanediol dehydrogenase / diacetyl reductase: FEM41_01360, FEM41_03840.
* L-Valine <=> 3-Methyl-2-oxobutanoic acid. L-Valine + Pyruvate <=> 3-Methyl-2-oxobutanoic acid + L-Alanine (R01215, EC 2.6.1.66). Catalysed by valine--pyruvate aminotransferase: avtA (FEM41_04560); alanine-synthesizing transaminase: FEM41_22345.
* L-Histidine <=> Histamine. L-Histidine <=> Histamine + CO2 (R01167, EC 4.1.1.22). Catalysed by histidine decarboxylase: FEM41_21745.
* 2-Oxoglutarate <=> Succinyl-CoA. 2-Oxoglutarate + CoA + NAD+ <=> Succinyl-CoA + CO2 + NADH + H+ (R08549, EC 1.2.1.105). Catalysed by 2-oxoglutarate dehydrogenase E1 component: sucA (FEM41_13430); dihydrolipoyl dehydrogenase: lpdA; 2-oxoglutarate dehydrogenase E2 component (dihydrolipoamide succinyltransferase): odhB (FEM41_13435).
* L-Glutamate <=> 2-Oxoglutarate. 2 L-Glutamate + NADP+ <=> L-Glutamine + 2-Oxoglutarate + NADPH + H+ (R00114, EC 1.4.1.13). Catalysed by glutamate synthase (NADPH) large chain: gltB (FEM41_02915); glutamate synthase (NADPH) small chain: FEM41_02920.
* L-Glutamate <=> L-Glutamyl 5-phosphate. ATP + L-Glutamate <=> ADP + L-Glutamyl 5-phosphate (R00239, EC 2.7.2.11). Catalysed by glutamate 5-kinase: proB (FEM41_10410).
* L-Glutamate <=> N-Acetyl-L-glutamate. Acetyl-CoA + L-Glutamate <=> CoA + N-Acetyl-L-glutamate (R00259, EC 2.3.1.1). Catalysed by amino-acid N-acetyltransferase: FEM41_00430.
* N-Acetyl-L-glutamate <=> N-Acetyl-L-glutamate 5-phosphate. ATP + N-Acetyl-L-glutamate <=> ADP + N-Acetyl-L-glutamate 5-phosphate (R02649, EC 2.7.2.8). Catalysed by acetylglutamate kinase: argB (FEM41_06405).
* Uroporphyrinogen I <=> Coproporphyrinogen I. Uroporphyrinogen I <=> Coproporphyrinogen I + 4 CO2 (R04972, EC 4.1.1.37). Catalysed by uroporphyrinogen decarboxylase: hemE.
* Coproporphyrinogen III <=> Coproporphyrin III. Coproporphyrinogen III + 3 Oxygen <=> Coproporphyrin III + 3 Hydrogen peroxide (R04178, EC 1.3.3.15). Catalysed by protoporphyrinogen/coproporphyrinogen III oxidase: FEM41_11870.
* Heme <=> Heme O. Heme + H2O + trans,trans-Farnesyl diphosphate <=> Heme O + Diphosphate (R07411, EC 2.5.1.141). Catalysed by heme o synthase: cyoE (FEM41_10950).
* 3-Phospho-D-glycerate <=> 3-Phospho-D-glyceroyl phosphate. ATP + 3-Phospho-D-glycerate <=> ADP + 3-Phospho-D-glyceroyl phosphate (R01512, EC 2.7.2.3). Catalysed by phosphoglycerate kinase: FEM41_00895.
* 3-Phospho-D-glycerate <=> 3-Phosphonooxypyruvate. 3-Phospho-D-glycerate + NAD+ <=> 3-Phosphonooxypyruvate + NADH + H+ (R01513, EC 1.1.1.95). Catalysed by D-3-phosphoglycerate dehydrogenase / 2-oxoglutarate reductase: serA (FEM41_00860), FEM41_11780, FEM41_15045, FEM41_17415.
* L-Serine <=> Pyruvate. L-Serine <=> Pyruvate + Ammonia (R00220, EC 4.3.1.17, 4.3.1.19). Catalysed by L-serine dehydratase: FEM41_00355, FEM41_01330, sdaA (FEM41_19645); threonine dehydratase: ilvA (FEM41_06525), eutB (FEM41_17305).
* L-Serine <=> O-Phospho-L-serine. O-Phospho-L-serine + H2O <=> L-Serine + Orthophosphate (R00582, EC 3.1.3.3). Catalysed by phosphoserine phosphatase: FEM41_09070.
* O-Phospho-L-serine <=> 3-Phosphonooxypyruvate. O-Phospho-L-serine + 2-Oxoglutarate <=> 3-Phosphonooxypyruvate + L-Glutamate (R04173, EC 2.6.1.52). Catalysed by phosphoserine aminotransferase: serC (FEM41_14365).
* L-Cystathionine <=> L-Homocysteine. L-Cystathionine + H2O <=> L-Homocysteine + Ammonia + Pyruvate (R01286, EC 4.4.1.13). Catalysed by cysteine-S-conjugate beta-lyase: metC (FEM41_01665); cysteine-S-conjugate beta-lyase: FEM41_16605, FEM41_19435, FEM41_20465.
* L-Homocysteine <=> L-Methionine. 5-Methyltetrahydrofolate + L-Homocysteine <=> Tetrahydrofolate + L-Methionine (R00946, EC 2.1.1.13). Catalysed by 5-methyltetrahydrofolate--homocysteine methyltransferase: metH (FEM41_07135).
* 2-(2'-Methylthio)ethylmalic acid <=> 3-(2'-Methylthio)ethylmalic acid (R08620, EC 4.2.1.170). Catalysed by 3-isopropylmalate/(R)-2-methylmalate dehydratase large subunit: leuC.
* 2-Oxo-5-methylthiopentanoic acid <=> Homomethionine. 2-Oxo-5-methylthiopentanoic acid + L-Amino acid <=> Homomethionine + 2-Oxo acid (R08622, EC 2.6.1.-). Catalysed by branched-chain amino acid aminotransferase: FEM41_06515.
* L-Homocysteine <=> L-Methionine. 5-Methyltetrahydropteroyltri-L-glutamate + L-Homocysteine <=> Tetrahydropteroyltri-L-glutamate + L-Methionine (R04405, EC 2.1.1.14). Catalysed by 5-methyltetrahydropteroyltriglutamate--homocysteine methyltransferase: metE (FEM41_06755).
* L-Homocysteine <=> L-Methionine. S-Methyl-L-methionine + L-Homocysteine <=> 2 L-Methionine (R11063, EC 2.1.1.10). Catalysed by homocysteine S-methyltransferase: mmuM (FEM41_18380).
* D-Glycerate <=> 2-Phospho-D-glycerate. D-Glycerate + ATP <=> 2-Phospho-D-glycerate + ADP (R08572, EC 2.7.1.165). Catalysed by glycerate 2-kinase: FEM41_00280, FEM41_08360.
* 2-Phospho-D-glycerate <=> Phosphoenolpyruvate. 2-Phospho-D-glycerate <=> Phosphoenolpyruvate + H2O (R00658, EC 4.2.1.11). Catalysed by enolase 1/2/3: FEM41_00250.
* 2-Phospho-D-glycerate <=> 3-Phospho-D-glycerate (R01518, EC 5.4.2.11, 5.4.2.12). Catalysed by 2,3-bisphosphoglycerate-dependent phosphoglycerate mutase: gpmA (FEM41_13635); 2,3-bisphosphoglycerate-independent phosphoglycerate mutase: gpmM (FEM41_06145); 2,3-bisphosphoglycerate-dependent phosphoglycerate mutase: gpmB (FEM41_09125).
* Ammonia <=> Carbamoyl phosphate. ATP + Ammonia + HCO3- <=> ADP + Carbamoyl phosphate + H2O (R00150, EC 2.7.2.2). Catalysed by carbamate kinase: FEM41_07440.
* Ammonia <=> L-Glutamine. L-Glutamine + H2O <=> L-Glutamate + Ammonia (R00256, EC 6.3.5.5). Catalysed by carbamoyl-phosphate synthase large subunit: carB; carbamoyl-phosphate synthase small subunit: carA.
* L-Proline <=> (S)-1-Pyrroline-5-carboxylate. L-Proline + NAD+ <=> (S)-1-Pyrroline-5-carboxylate + NADH + H+ (R01248, EC 1.5.1.2). Catalysed by pyrroline-5-carboxylate reductase: proC (FEM41_24285).
* L-Proline <=> (S)-1-Pyrroline-5-carboxylate. L-Proline + NADP+ <=> (S)-1-Pyrroline-5-carboxylate + NADPH + H+ (R01251, EC 1.5.1.2). Catalysed by pyrroline-5-carboxylate reductase: proC.
* L-Proline <=> (S)-1-Pyrroline-5-carboxylate. L-Proline + Quinone <=> (S)-1-Pyrroline-5-carboxylate + Hydroquinone (R01253, EC 1.5.5.2). Catalysed by RHH-type transcriptional regulator, proline utilization regulon repressor / proline dehydrogenase / delta 1-pyrroline-5-carboxylate dehydrogenase: putA (FEM41_15115).
* ATP + Glycerol <=> ADP + sn-Glycerol 3-phosphate (R00847, EC 2.7.1.30). Catalysed by glycerol kinase: FEM41_03845, glpK (FEM41_06265).
* ATP + Glycerone <=> ADP + Glycerone phosphate (R01011, EC 2.7.1.29). Catalysed by glycerone kinase: FEM41_08425.
* Phosphatidate <=> CDP-diacylglycerol. CDP-diacylglycerol + H2O <=> CMP + Phosphatidate (R01797, EC 3.6.1.26). Catalysed by CDP-diacylglycerol pyrophosphatase: FEM41_06210.
* CDP-diacylglycerol <=> Phosphatidylserine. CDP-diacylglycerol + L-Serine <=> CMP + Phosphatidylserine (R01800, EC 2.7.8.8). Catalysed by CDP-diacylglycerol---serine O-phosphatidyltransferase: pssA (FEM41_23815).
* Phosphatidylserine <=> Phosphatidylethanolamine. Phosphatidylserine <=> Phosphatidylethanolamine + CO2 (R02055, EC 4.1.1.65). Catalysed by phosphatidylserine decarboxylase: psd (FEM41_07810).
* Phosphatidate <=> CDP-diacylglycerol. CTP + Phosphatidate <=> Diphosphate + CDP-diacylglycerol (R01799, EC 2.7.7.41). Catalysed by phosphatidate cytidylyltransferase: cdsA (FEM41_10030).
* Phosphatidate <=> 1-Acyl-sn-glycerol 3-phosphate. Phosphatidate + CoA <=> 1-Acyl-sn-glycerol 3-phosphate + Acyl-CoA (R02241, EC 2.3.1.51). Catalysed by 1-acyl-sn-glycerol-3-phosphate acyltransferase: FEM41_01705.
* 1,2-Diacyl-sn-glycerol <=> Phosphatidate. ATP + 1,2-Diacyl-sn-glycerol <=> ADP + Phosphatidate (R02240, EC 2.7.1.107). Catalysed by diacylglycerol kinase (ATP): FEM41_07220.
* Phosphatidylcholine <=> (9Z,12Z,15Z)-Octadecatrienoic acid. Phosphatidylcholine + H2O <=> 1-Acyl-sn-glycero-3-phosphocholine + (9Z,12Z,15Z)-Octadecatrienoic acid (R07859, EC 3.1.1.4). Catalysed by phospholipase A1/A2: pldA (FEM41_06720).
* Phosphatidylcholine <=> (9Z,12Z,15Z)-Octadecatrienoic acid. Phosphatidylcholine + H2O <=> 2-Acyl-sn-glycero-3-phosphocholine + (9Z,12Z,15Z)-Octadecatrienoic acid (R07860, EC 3.1.1.32). Catalysed by phospholipase A1/A2: pldA.
* ADP <=> ATP. ATP + NDP <=> ADP + Nucleoside triphosphate (R00331, EC 2.7.4.6). Catalysed by nucleoside-diphosphate kinase: FEM41_23440.
* L-Glutamate 5-semialdehyde <=> L-Glutamyl 5-phosphate. L-Glutamate 5-semialdehyde + Orthophosphate + NADP+ <=> L-Glutamyl 5-phosphate + NADPH + H+ (R03313, EC 1.2.1.41). Catalysed by glutamate-5-semialdehyde dehydrogenase: proA (FEM41_10415).
* N-Acetyl-L-glutamate 5-semialdehyde <=> N-Acetyl-L-glutamate 5-phosphate. N-Acetyl-L-glutamate 5-semialdehyde + Orthophosphate + NADP+ <=> N-Acetyl-L-glutamate 5-phosphate + NADPH + H+ (R03443, EC 1.2.1.38). Catalysed by N-acetyl-gamma-glutamyl-phosphate reductase: argC (FEM41_06400).
* L-Ornithine <=> Putrescine. L-Ornithine <=> Putrescine + CO2 (R00670, EC 4.1.1.17). Catalysed by ornithine decarboxylase: FEM41_01200.
* S-Adenosylmethioninamine + Putrescine <=> Spermidine. S-Adenosylmethioninamine + Putrescine <=> 5'-Methylthioadenosine + Spermidine (R01920, EC 2.5.1.16). Catalysed by spermidine synthase: speE (FEM41_09795).
* sn-Glycerol 3-phosphate <=> Glycerone phosphate. sn-Glycerol 3-phosphate + NAD+ <=> Glycerone phosphate + NADH + H+ (R00842, EC 1.1.1.94). Catalysed by glycerol-3-phosphate dehydrogenase (NAD(P)+): gpsA (FEM41_06165).
* sn-Glycerol 3-phosphate <=> Glycerone phosphate. sn-Glycerol 3-phosphate + NADP+ <=> Glycerone phosphate + NADPH + H+ (R00844, EC 1.1.1.94). Catalysed by glycerol-3-phosphate dehydrogenase (NAD(P)+): gpsA.
